A KEGG organism pathway
Organism: Clostridium perfringens 13 (Prokaryotes > Bacteria > Clostridia > Clostridium)
Projected from a reference pathway through KEGG orthologs, so not all of it need apply to this organism.

Genes
CPE2385: preprotein translocase SecY subunit [K03076]
CPE2419: probable protein translocase [K03073]
CPE1297: probable protein-export membrane protein [K03075]
CPE1942: protein-export membrane protein [K03072]
CPE1941: protein-export membrane protein [K03074]
CPE1944: conserved hypothetical protein [K03210]
CPE2628: hypothetical protein [K03210]
CPE2657: stage III sporulation protein J [K03217]
CPE2171: preprotein translocase subunit [K03070; EC 7.4.2.8]
CPE1713: signal recognition particle protein [K03106; EC 3.6.5.4]
CPE1715: signal recognition particle protein [K03110]
CPE0315: type I signal peptidase [K03100; EC 3.4.21.89]
CPE0430: probable type I signal peptidase [K03100; EC 3.4.21.89]
CPE0597: probable signal peptidase type I [K03100; EC 3.4.21.89]
CPE1553: signal peptidase I [K03100; EC 3.4.21.89]
CPE2244: hypothetical protein [K03101; EC 3.4.23.36]
CPE0514: probable signal peptidase type I [K13280; EC 3.4.21.89]
CPE2295: signal peptidase type I [K13280; EC 3.4.21.89]

This pathway is Protein export - Clostridium perfringens 13.
KEGG pathway cpe03060
Class: Genetic Information Processing > Folding, sorting and degradation

The protein export is the active transport of proteins from the cytoplasm to the exterior of the cell, or to the periplasmic compartment in Gram-negative bacteria. The sec dependent pathway is the general protein export system that transports newly synthesized proteins into or across the cell membrane. The translocation channel is formed from a conserved trimeric membrane protein complex, called the Sec61/SecY complex. The twin-arginine translocation (Tat) pathway is another protein transport system that transports folded proteins in bacteria, archaea, and chloroplasts. Many Tat systems comprise three functionally different membrane proteins, TatA, TatB, and TatC, but TatA and TatE seem to have overlapping functions, with TatA having by far the more important role.
